SRR9220546.asm1 (Gibbons-Lab/2021_microbiome_course_data): NAD Metabolism
Organism: an organism or community that the file does not name
3 reactions and 3 genes.
The model file names no subsystems; reactions are grouped by the subsystem or pathway that their identifiers have in BiGG, VMH, KEGG or MetaCyc, so a group may be only a fragment of its pathway.

reaction | equation | compartment | EC | gene rule | PMID
Nicotinate-mononucleotide adenylyltransferase | ATP + Deamino-NAD+ + L-Glutamine + H2O => AMP + L-Glutamate + H+ + Nicotinamide adenine dinucleotide + Diphosphate | cytosol | 6.3.5.1 | k141_21_10 | -
Purine nucleoside phosphorylase | Phosphate + N Ribosylnicotinamide <=> H+ + Nicotinamide + Alpha-D-Ribose 1-phosphate | cytosol | 2.4.2.1 | k141_183_14 or k141_183_15 | -
Nucleotide phosphatase | H+ + Nicotinate + Alpha-D-Ribose 1-phosphate => Nicotinate D-ribonucleoside + Phosphate | cytosol | 2.4.2.1 | k141_183_15 | -

Genes: k141_21_10, k141_183_15, k141_183_14